Pathway: Metabolic pathways - Rhizobium etli CFN 42 (part 5 of 10)
KEGG pathway ret01100
Organism: Rhizobium etli CFN 42 (Prokaryotes > Bacteria > Alphaproteobacteria > Rhizobium)
The steps and any description are KEGG's general ones. This genome's genes are matched to them by orthology.

[Pimeloyl-ACP biosynthesis, BioC-BioH pathway, malonyl-ACP => pimeloyl-ACP (module M00572, partly present)]
(4) 3-Hydroxyglutaryl-[acp] methyl ester <=> Enoylglutaryl-[acp] methyl ester. 3-Hydroxyglutaryl-[acp] methyl ester <=> Enoylglutaryl-[acp] methyl ester + H2O (R10117, EC 4.2.1.59). Catalysed by 3-hydroxyacyl-[acyl-carrier-protein] dehydratase: fabZ, RHE_CH02477.
(5) Enoylglutaryl-[acp] methyl ester <=> Glutaryl-[acp] methyl ester. Enoylglutaryl-[acp] methyl ester + NADPH + H+ <=> Glutaryl-[acp] methyl ester + NADP+ (R10118, EC 1.3.1.10). Catalysed by enoyl-[acyl-carrier protein] reductase I: fabI1, fabI2.
(6) Glutaryl-[acp] methyl ester <=> 3-Ketopimeloyl-[acp] methyl ester. Glutaryl-[acp] methyl ester + Malonyl-[acyl-carrier protein] <=> 3-Ketopimeloyl-[acp] methyl ester + CO2 + Acyl-carrier protein (R10119, EC 2.3.1.179, 2.3.1.41). Catalysed by 3-oxoacyl-[acyl-carrier-protein] synthase I: fabB; 3-oxoacyl-[acyl-carrier-protein] synthase II: fabF1, fabF2, RHE_CH02475, RHE_CH02476.
(7) 3-Ketopimeloyl-[acp] methyl ester <=> 3-Hydroxypimeloyl-[acp] methyl ester. 3-Ketopimeloyl-[acp] methyl ester + NADPH + H+ <=> 3-Hydroxypimeloyl-[acp] methyl ester + NADP+ (R10120, EC 1.1.1.100). Catalysed by 3-oxoacyl-[acyl-carrier protein] reductase: RHE_CH01047, RHE_CH01307, fabG2, RHE_CH03352, RHE_CH03862, RHE_PE00207, RHE_PF00144.
(8) 3-Hydroxypimeloyl-[acp] methyl ester <=> Enoylpimeloyl-[acp] methyl ester. 3-Hydroxypimeloyl-[acp] methyl ester <=> Enoylpimeloyl-[acp] methyl ester + H2O (R10121, EC 4.2.1.59). Catalysed by 3-hydroxyacyl-[acyl-carrier-protein] dehydratase: fabZ, RHE_CH02477.
(9) Enoylpimeloyl-[acp] methyl ester <=> Pimeloyl-[acyl-carrier protein] methyl ester. Enoylpimeloyl-[acp] methyl ester + NADPH + H+ <=> Pimeloyl-[acyl-carrier protein] methyl ester + NADP+ (R10122, EC 1.3.1.10). Catalysed by enoyl-[acyl-carrier protein] reductase I: fabI1, fabI2.
(10) Pimeloyl-[acyl-carrier protein] methyl ester <=> Pimeloyl-[acyl-carrier protein]. Reaction R09725. No gene is listed for this step.

[Leucine degradation, leucine => acetoacetate + acetyl-CoA (module M00036, partly present)]
(1) L-Leucine <=> 4-Methyl-2-oxopentanoate. L-Leucine + 2-Oxoglutarate <=> 4-Methyl-2-oxopentanoate + L-Glutamate (R01090, EC 2.6.1.42). Catalysed by branched-chain amino acid aminotransferase: ilvE1, ilvE2.
(2) 4-Methyl-2-oxopentanoate + Enzyme N6-(lipoyl)lysine => [Dihydrolipoyllysine-residue (2-methylpropanoyl)transferase] S-(3-methylbutanoyl)dihydrolipoyllysine. 4-Methyl-2-oxopentanoate + Thiamin diphosphate <=> 3-Methyl-1-hydroxybutyl-ThPP + CO2 (R07601, EC 1.2.4.4). Catalysed by 2-oxoisovalerate dehydrogenase E1 component subunit alpha: bkDa1 (RHE_PC00070); 2-oxoisovalerate dehydrogenase E1 component subunit beta: bkDa2 (RHE_PC00071). Then: 3-Methyl-1-hydroxybutyl-ThPP + Enzyme N6-(lipoyl)lysine <=> [Dihydrolipoyllysine-residue (2-methylpropanoyl)transferase] S-(3-methylbutanoyl)dihydrolipoyllysine + Thiamin diphosphate (R07602, EC 1.2.4.4). Catalysed by 2-oxoisovalerate dehydrogenase E1 component subunit alpha: bkDa1; 2-oxoisovalerate dehydrogenase E1 component subunit beta: bkDa2.
(3) [Dihydrolipoyllysine-residue (2-methylpropanoyl)transferase] S-(3-methylbutanoyl)dihydrolipoyllysine <=> 3-Methylbutanoyl-CoA + Enzyme N6-(dihydrolipoyl)lysine. 3-Methylbutanoyl-CoA + Enzyme N6-(dihydrolipoyl)lysine <=> CoA + [Dihydrolipoyllysine-residue (2-methylpropanoyl)transferase] S-(3-methylbutanoyl)dihydrolipoyllysine (R04097, EC 2.3.1.168). Catalysed by 2-oxoisovalerate dehydrogenase E2 component (dihydrolipoyl transacylase): bkdB (RHE_PC00072).
(4) Enzyme N6-(dihydrolipoyl)lysine <=> Enzyme N6-(lipoyl)lysine. Reaction R07618 (lpdAch1, lpdAch2, lpdAc), as in step 3 of module M00011.
(5) From the product of step 3: 3-Methylbutanoyl-CoA <=> 3-Methylcrotonyl-CoA. 3-Methylbutanoyl-CoA + FAD <=> 3-Methylcrotonyl-CoA + FADH2 (R04095, EC 1.3.8.4, 1.3.8.7). Catalysed by acyl-CoA dehydrogenase: acd2, RHE_PC00127; isovaleryl-CoA dehydrogenase: ivdH (RHE_PC00064).
(6) 3-Methylcrotonyl-CoA <=> 3-Methylglutaconyl-CoA. ATP + 3-Methylcrotonyl-CoA + HCO3- <=> ADP + Orthophosphate + 3-Methylglutaconyl-CoA (R04138, EC 6.4.1.4). Catalysed by 3-methylcrotonyl-CoA carboxylase alpha subunit: mccB (RHE_PC00062); 3-methylcrotonyl-CoA carboxylase beta subunit: mccA (RHE_PC00063).
(7) 3-Methylglutaconyl-CoA <=> (S)-3-Hydroxy-3-methylglutaryl-CoA. Reaction R02085. No gene is listed for this step.
(8) (S)-3-Hydroxy-3-methylglutaryl-CoA <=> Acetoacetate. Reaction R01360. No gene is listed for this step.

[De novo pyrimidine biosynthesis, glutamine (+ PRPP) => UMP (module M00051, partly present)]
(1) L-Glutamine <=> Carbamoyl phosphate. 2 ATP + L-Glutamine + HCO3- + H2O <=> 2 ADP + Orthophosphate + L-Glutamate + Carbamoyl phosphate (R00575, EC 6.3.5.5). Catalysed by carbamoyl-phosphate synthase large subunit: carB (RHE_CH02966); carbamoyl-phosphate synthase small subunit: carA (RHE_CH02957).
(2) Carbamoyl phosphate <=> N-Carbamoyl-L-aspartate. Carbamoyl phosphate + L-Aspartate <=> Orthophosphate + N-Carbamoyl-L-aspartate (R01397, EC 2.1.3.2). Catalysed by aspartate carbamoyltransferase catalytic subunit: pyrB (RHE_CH01642).
(3) N-Carbamoyl-L-aspartate <=> (S)-Dihydroorotate. (S)-Dihydroorotate + H2O <=> N-Carbamoyl-L-aspartate (R01993, EC 3.5.2.3). Catalysed by dihydroorotase: pyrC (RHE_CH00469), RHE_CH01641, RHE_PE00295.
(4) (S)-Dihydroorotate <=> Orotate. (S)-Dihydroorotate + Quinone <=> Orotate + Hydroquinone (R01868, EC 1.3.5.2). Catalysed by dihydroorotate dehydrogenase: pyrD (RHE_CH00540).
(5) Orotate + 5-Phospho-alpha-D-ribose 1-diphosphate <=> Orotidine 5'-phosphate. Orotidine 5'-phosphate + Diphosphate <=> Orotate + 5-Phospho-alpha-D-ribose 1-diphosphate (R01870, EC 2.4.2.10). Catalysed by orotate phosphoribosyltransferase: pyrE (RHE_CH00474).
(6) Orotidine 5'-phosphate <=> UMP. Orotidine 5'-phosphate <=> UMP + CO2 (R00965, EC 4.1.1.23). Catalysed by orotidine-5'-phosphate decarboxylase: pyrF (RHE_CH00314).

[Ubiquinone biosynthesis, prokaryotes, chorismate (+ polyprenyl-PP) => ubiquinol (module M00117, partly present)]
(1) Chorismate <=> 4-Hydroxybenzoate. Reaction R01302. No gene is listed for this step.
(2) 4-Hydroxybenzoate + all-trans-Polyprenyl diphosphate <=> 4-Hydroxy-3-polyprenylbenzoate. all-trans-Polyprenyl diphosphate + 4-Hydroxybenzoate <=> 4-Hydroxy-3-polyprenylbenzoate + Diphosphate (R05000, EC 2.5.1.39). Catalysed by 4-hydroxybenzoate polyprenyltransferase: ubiA (RHE_CH00895).
(3) 4-Hydroxy-3-polyprenylbenzoate <=> 2-Polyprenylphenol. Reaction R04985. No gene is listed for this step.
(4) 2-Polyprenylphenol <=> 2-Polyprenyl-6-hydroxyphenol. Reaction R08768. No gene is listed for this step.
(5) 2-Polyprenyl-6-hydroxyphenol <=> 2-Polyprenyl-6-methoxyphenol. 2-Polyprenyl-6-hydroxyphenol + S-Adenosyl-L-methionine <=> 2-Polyprenyl-6-methoxyphenol + S-Adenosyl-L-homocysteine (R08769, EC 2.1.1.222). Catalysed by 2-polyprenyl-6-hydroxyphenyl methylase / 3-demethylubiquinone-9 3-methyltransferase: ubiG (RHE_CH03759).
(6) 2-Polyprenyl-6-methoxyphenol <=> 2-Methoxy-6-all-trans-polyprenyl-1,4-benzoquinol. 2-Polyprenyl-6-methoxyphenol + Oxygen <=> 2-Methoxy-6-all-trans-polyprenyl-1,4-benzoquinol + H2O (R12658, EC 1.14.13.-). Catalysed by 2-octaprenyl-6-methoxyphenol hydroxylase: RHE_CH01962, RHE_CH03976.
(7) 2-Methoxy-6-all-trans-polyprenyl-1,4-benzoquinol <=> 5-Methoxy-2-methyl-3-(all-trans-polyprenyl)benzene-1,4-diol. S-Adenosyl-L-methionine + 2-Methoxy-6-all-trans-polyprenyl-1,4-benzoquinol <=> S-Adenosyl-L-homocysteine + 5-Methoxy-2-methyl-3-(all-trans-polyprenyl)benzene-1,4-diol (R09737, EC 2.1.1.201). Catalysed by demethylmenaquinone methyltransferase / 2-methoxy-6-polyprenyl-1,4-benzoquinol methylase: ubiE (RHE_CH00354).
(8) 5-Methoxy-2-methyl-3-(all-trans-polyprenyl)benzene-1,4-diol <=> 3-Demethylubiquinol. Reaction R12067. No gene is listed for this step.
(9) 3-Demethylubiquinol <=> Ubiquinol. S-Adenosyl-L-methionine + 3-Demethylubiquinol <=> S-Adenosyl-L-homocysteine + Ubiquinol (R12657, EC 2.1.1.64). Catalysed by 2-polyprenyl-6-hydroxyphenyl methylase / 3-demethylubiquinone-9 3-methyltransferase: ubiG.

[Pyridoxal phosphate biosynthesis, erythrose-4P => pyridoxal-P (module M00124, partly present)]
(1) D-Erythrose 4-phosphate <=> 4-Phospho-D-erythronate. Reaction R01825. No gene is listed for this step.
(2) 4-Phospho-D-erythronate <=> 2-Oxo-3-hydroxy-4-phosphobutanoate. Reaction R04210. No gene is listed for this step.
(3) 2-Oxo-3-hydroxy-4-phosphobutanoate <=> O-Phospho-4-hydroxy-L-threonine. O-Phospho-4-hydroxy-L-threonine + 2-Oxoglutarate <=> 2-Oxo-3-hydroxy-4-phosphobutanoate + L-Glutamate (R05085, EC 2.6.1.52). Catalysed by phosphoserine aminotransferase: serC.
(4) O-Phospho-4-hydroxy-L-threonine <=> 2-Amino-3-oxo-4-phosphonooxybutyrate. O-Phospho-4-hydroxy-L-threonine + NAD+ <=> 2-Amino-3-oxo-4-phosphonooxybutyrate + NADH + H+ (R05681, EC 1.1.1.262). Catalysed by 4-hydroxythreonine-4-phosphate dehydrogenase: pdxAch (RHE_CH01450).
(5) 2-Amino-3-oxo-4-phosphonooxybutyrate <=> 3-Amino-2-oxopropyl phosphate. 2-Amino-3-oxo-4-phosphonooxybutyrate <=> 3-Amino-2-oxopropyl phosphate + CO2 (R07406, EC 1.1.1.262). Catalysed by 4-hydroxythreonine-4-phosphate dehydrogenase: pdxAch.
(6) 3-Amino-2-oxopropyl phosphate <=> Pyridoxine phosphate. 3-Amino-2-oxopropyl phosphate + 1-Deoxy-D-xylulose 5-phosphate <=> Pyridoxine phosphate + Orthophosphate + 2 H2O (R05838, EC 2.6.99.2). Catalysed by pyridoxine 5-phosphate synthase: pdxJ (RHE_CH02769).
(7) Pyridoxine phosphate <=> Pyridoxal phosphate. Pyridoxine phosphate + Oxygen <=> Hydrogen peroxide + Pyridoxal phosphate (R00278, EC 1.4.3.5). Catalysed by pyridoxamine 5'-phosphate oxidase: pdxH (RHE_CH00941), RHE_PF00007.

[Betaine degradation, bacteria, betaine => pyruvate (module M00975, partly present)]
(1) Betaine <=> N,N-Dimethylglycine. Betaine + NADH + H+ + Oxygen <=> N,N-Dimethylglycine + NAD+ + Formaldehyde + H2O (R13016, EC 1.14.13.251). Catalysed by glycine betaine monooxygenase A: RHE_CH00901, RHE_PF00388; glycine betaine monooxygenase B: RHE_PF00389.
(2) N,N-Dimethylglycine <=> Sarcosine. Reaction R01564 or R01565 or R13028. No gene is listed for this step.
(3) Sarcosine <=> Glycine. Sarcosine + H2O + Oxygen <=> Glycine + Formaldehyde + Hydrogen peroxide (R00610, EC 1.5.3.1). Catalysed by sarcosine oxidase, subunit alpha: soxAch (RHE_CH03601); sarcosine oxidase, subunit beta: soxBch (RHE_CH03603); sarcosine oxidase, subunit delta: soxDch (RHE_CH03602); sarcosine oxidase, subunit gamma: soxGch (RHE_CH03600). Alternatively: Sarcosine + Tetrahydrofolate + Oxygen <=> Glycine + 5,10-Methylenetetrahydrofolate + Hydrogen peroxide (R12967, EC 1.5.3.24). Catalysed by sarcosine oxidase, subunit alpha: soxAch; sarcosine oxidase, subunit beta: soxBch; sarcosine oxidase, subunit delta: soxDch; sarcosine oxidase, subunit gamma: soxGch.
(4) Glycine <=> L-Serine. Reaction R00945 (glyA), as in step 1 of module M00140.
(5) L-Serine <=> Pyruvate. L-Serine <=> Pyruvate + Ammonia (R00220, EC 4.3.1.17, 4.3.1.19). Catalysed by L-serine dehydratase: sda (RHE_CH02214); threonine dehydratase: ilvA (RHE_CH01759), RHE_CH02027, RHE_CH03537, RHE_PF00182; L-serine/L-threonine ammonia-lyase: RHE_CH04092.

[Thiamine biosynthesis, prokaryotes, AIR (+ DXP/glycine) => TMP/TPP (module M00895, partly present)]
(1) Sulfur-carrier protein <=> Adenylyl-[sulfur-carrier protein]. Reaction R07459. No gene is listed for this step.
(2) Adenylyl-[sulfur-carrier protein] <=> Thiocarboxy-[sulfur-carrier protein]. Reaction R07461. No gene is listed for this step.
(3) New starting compound: Glycine <=> Iminoglycine. Glycine + Oxygen <=> Iminoglycine + Hydrogen peroxide (R07463, EC 1.4.3.19). Catalysed by glycine oxidase: thiO (RHE_PB00081).
(4) 1-Deoxy-D-xylulose 5-phosphate + Iminoglycine + Thiocarboxy-[sulfur-carrier protein] <=> 2-[(2R,5Z)-2-Carboxy-4-methylthiazol-5(2H)-ylidene]ethyl phosphate. 1-Deoxy-D-xylulose 5-phosphate + Iminoglycine + Thiocarboxy-[sulfur-carrier protein] <=> 2-[(2R,5Z)-2-Carboxy-4-methylthiazol-5(2H)-ylidene]ethyl phosphate + Sulfur-carrier protein + 2 H2O (R10247, EC 2.8.1.10). Catalysed by thiazole synthase: thiG (RHE_PB00080).
(5) 2-[(2R,5Z)-2-Carboxy-4-methylthiazol-5(2H)-ylidene]ethyl phosphate <=> 2-(2-Carboxy-4-methylthiazol-5-yl)ethyl phosphate. Reaction R09977. No gene is listed for this step.
(6) New starting compound: Aminoimidazole ribotide <=> 4-Amino-2-methyl-5-(phosphooxymethyl)pyrimidine. Aminoimidazole ribotide + S-Adenosyl-L-methionine <=> 4-Amino-2-methyl-5-(phosphooxymethyl)pyrimidine + 5'-Deoxyadenosine + L-Methionine + Formate + CO (R03472, EC 4.1.99.17). Catalysed by phosphomethylpyrimidine synthase: thiC (RHE_PB00082).
(7) 4-Amino-2-methyl-5-(phosphooxymethyl)pyrimidine <=> 4-Amino-5-hydroxymethyl-2-methylpyrimidine diphosphate. Reaction R04509 (thiD), as in step 3 of module M00899.
(8) 4-Amino-5-hydroxymethyl-2-methylpyrimidine diphosphate + 2-(2-Carboxy-4-methylthiazol-5-yl)ethyl phosphate <=> Thiamin monophosphate. 4-Amino-5-hydroxymethyl-2-methylpyrimidine diphosphate + 2-(2-Carboxy-4-methylthiazol-5-yl)ethyl phosphate <=> Thiamin monophosphate + Diphosphate + CO2 (R10712, EC 2.5.1.3). Catalysed by thiamine-phosphate pyrophosphorylase: thiEch, thiEb, thiEe.
(9) Thiamin monophosphate <=> Thiamin diphosphate. Reaction R00617. No gene is listed for this step.

[Methylcitrate cycle (module M00982, partly present)]
(1) Oxaloacetate + Propanoyl-CoA <=> 2-Methylcitrate. Reaction R00931. No gene is listed for this step.
(2) 2-Methylcitrate <=> 2-Methyl-trans-aconitate. Reaction R11263. No gene is listed for this step.
(3) 2-Methyl-trans-aconitate <=> (Z)-But-2-ene-1,2,3-tricarboxylate. Reaction R11264. No gene is listed for this step.
(4) (Z)-But-2-ene-1,2,3-tricarboxylate <=> (2S,3R)-3-Hydroxybutane-1,2,3-tricarboxylate. (2S,3R)-3-Hydroxybutane-1,2,3-tricarboxylate <=> (Z)-But-2-ene-1,2,3-tricarboxylate + H2O (R04425, EC 4.2.1.99). Catalysed by aconitate hydratase A / 2-methylisocitrate dehydratase: acnA.
(5) (2S,3R)-3-Hydroxybutane-1,2,3-tricarboxylate <=> Succinate. (2S,3R)-3-Hydroxybutane-1,2,3-tricarboxylate <=> Pyruvate + Succinate (R00409, EC 4.1.3.30). Catalysed by isocitrate/methylisocitrate lyase: aceA.
(6) Succinate <=> Fumarate. Reaction R02164 (sdhA, sdhB, sdhC, sdhD), as in step 5 of module M00011.
(7) Fumarate <=> (S)-Malate. Reaction R01082 (fumB, fumC), as in step 6 of module M00011.
(8) (S)-Malate <=> Oxaloacetate. Reaction R00342 (mdh), as in step 6 of module M00012.

[GABA (gamma-Aminobutyrate) shunt (module M00027, partly present)]
(1) L-Glutamate <=> 4-Aminobutanoate. Reaction R00261. No gene is listed for this step.
(2) 4-Aminobutanoate <=> Succinate semialdehyde. 4-Aminobutanoate + 2-Oxoglutarate <=> Succinate semialdehyde + L-Glutamate (R01648, EC 2.6.1.19). Catalysed by 4-aminobutyrate aminotransferase: gabT (RHE_CH00093). Alternatively: 4-Aminobutanoate + Pyruvate <=> Succinate semialdehyde + L-Alanine (R10178, EC 2.6.1.96). Catalysed by 4-aminobutyrate---pyruvate transaminase: RHE_CH02145.
(3) Succinate semialdehyde <=> Succinate. Succinate semialdehyde + NAD+ + H2O <=> Succinate + NADH + H+ (R00713, EC 1.2.1.16). Catalysed by succinate-semialdehyde dehydrogenase / glutarate-semialdehyde dehydrogenase: gabDch (RHE_CH00092), RHE_CH02147, gabDc (RHE_PC00032), RHE_PD00091, gabDf1 (RHE_PF00340), gabDf2 (RHE_PF00364). Alternatively: Succinate semialdehyde + NADP+ + H2O <=> Succinate + NADPH + H+ (R00714, EC 1.2.1.16, 1.2.1.79). Catalysed by succinate-semialdehyde dehydrogenase / glutarate-semialdehyde dehydrogenase: gabDch, RHE_CH02147, gabDc, RHE_PD00091, gabDf1, gabDf2.

[Pantothenate biosynthesis, valine/L-aspartate => pantothenate (module M00119, partly present)]
(1) L-Valine <=> 3-Methyl-2-oxobutanoic acid. Reaction R01214 (ilvE1, ilvE2), as in step 5 of module M00019.
(2) 3-Methyl-2-oxobutanoic acid <=> 2-Dehydropantoate. 5,10-Methylenetetrahydrofolate + 3-Methyl-2-oxobutanoic acid + H2O <=> Tetrahydrofolate + 2-Dehydropantoate (R01226, EC 2.1.2.11). Catalysed by 3-methyl-2-oxobutanoate hydroxymethyltransferase: RHE_PE00443, panB (RHE_PF00002).
(3) 2-Dehydropantoate <=> (R)-Pantoate. (R)-Pantoate + NADP+ <=> 2-Dehydropantoate + NADPH + H+ (R02472, EC 1.1.1.169). Catalysed by 2-dehydropantoate 2-reductase: RHE_CH01710.
(4) New starting compound: L-Aspartate <=> beta-Alanine. Reaction R00489. No gene is listed for this step.
(5) (R)-Pantoate + beta-Alanine <=> Pantothenate. ATP + (R)-Pantoate + beta-Alanine <=> AMP + Diphosphate + Pantothenate (R02473, EC 6.3.2.1). Catalysed by pantoate--beta-alanine ligase: panC (RHE_PF00001).

[Denitrification, nitrate => nitrogen (module M00529, partly present)]
(1) Nitrate <=> Nitrite. Reaction R00798 (narB), as in step 1 of module M00531.
(2) Nitrite <=> Nitric oxide. Nitric oxide + H2O + Ferricytochrome c <=> Nitrite + Ferrocytochrome c + H+ (R00783, EC 1.7.2.1). Catalysed by nitrite reductase (NO-forming): nirK (RHE_PF00525). Alternatively: Nitric oxide + H2O + Oxidized azurin <=> Nitrite + Reduced azurin + H+ (R00785, EC 1.7.2.1). Catalysed by nitrite reductase (NO-forming): nirK.
(3) Nitric oxide <=> Nitrous oxide. 2 Nitric oxide + 2 Ferrocytochrome c + 2 H+ <=> Nitrous oxide + 2 Ferricytochrome c + H2O (R00294, EC 1.7.2.5). Catalysed by nitric oxide reductase subunit C: norC (RHE_PF00515); nitric oxide reductase subunit B: norB (RHE_PF00516).
(4) Nitrous oxide <=> Nitrogen. Reaction R02804. No gene is listed for this step.

[Proline metabolism (module M00972, partly present)]
(1) L-Ornithine <=> L-Glutamate 5-semialdehyde. L-Ornithine + 2-Oxoglutarate <=> L-Glutamate 5-semialdehyde + L-Glutamate (R00667, EC 2.6.1.13). Catalysed by ornithine--oxo-acid transaminase: rocD (RHE_CH03852).
(2) L-Glutamate 5-semialdehyde <=> (S)-1-Pyrroline-5-carboxylate. L-Glutamate 5-semialdehyde <=> (S)-1-Pyrroline-5-carboxylate + H2O (R03314). Non-enzymatic.
(3) (S)-1-Pyrroline-5-carboxylate <=> L-Proline. L-Proline + NAD+ <=> (S)-1-Pyrroline-5-carboxylate + NADH + H+ (R01248, EC 1.5.1.2). Catalysed by pyrroline-5-carboxylate reductase: proC, RHE_PF00430. Alternatively: Reaction R01251 (proC, RHE_PF00430), as in step 4 of module M00015.
(4) L-Proline <=> (S)-1-Pyrroline-5-carboxylate. Reaction R01253 (putA), as in step 1 of module M00970.

[Methionine degradation (module M00035, partly present)]
(1) L-Methionine <=> S-Adenosyl-L-methionine. Orthophosphate + Diphosphate + S-Adenosyl-L-methionine <=> ATP + L-Methionine + H2O (R00177, EC 2.5.1.6). Catalysed by S-adenosylmethionine synthetase: metK (RHE_CH00370).
(2) S-Adenosyl-L-methionine <=> S-Adenosyl-L-homocysteine. S-Adenosyl-L-methionine + DNA cytosine <=> S-Adenosyl-L-homocysteine + 5-Methylcytosine in DNA (R04858, EC 2.1.1.37). Catalysed by DNA (cytosine-5)-methyltransferase 1: RHE_PF00108.
(3) S-Adenosyl-L-homocysteine <=> L-Homocysteine. S-Adenosyl-L-homocysteine + H2O <=> Adenosine + L-Homocysteine (R00192, EC 3.13.2.1). Catalysed by adenosylhomocysteinase: ahcY (RHE_CH00031).
(4) L-Serine + L-Homocysteine <=> L-Cystathionine. Reaction R01290. No gene is listed for this step.

[GABA biosynthesis, prokaryotes, putrescine => GABA (module M00136, partly present)]
(1) Putrescine <=> gamma-L-Glutamylputrescine. Reaction R07414. No gene is listed for this step.
(2) gamma-L-Glutamylputrescine <=> gamma-Glutamyl-gamma-aminobutyraldehyde. gamma-L-Glutamylputrescine + H2O + Oxygen <=> gamma-Glutamyl-gamma-aminobutyraldehyde + Ammonia + Hydrogen peroxide (R07415, EC 1.4.3.-). Catalysed by gamma-glutamylputrescine oxidase: ordL (RHE_CH00705).
(3) gamma-Glutamyl-gamma-aminobutyraldehyde <=> 4-(L-gamma-Glutamylamino)butanoate. gamma-Glutamyl-gamma-aminobutyraldehyde + NAD+ + H2O <=> 4-(L-gamma-Glutamylamino)butanoate + NADH + H+ (R07417, EC 1.2.1.99). Catalysed by 4-(gamma-glutamylamino)butanal dehydrogenase: dhaL (RHE_PF00397). Alternatively: gamma-Glutamyl-gamma-aminobutyraldehyde + NADP+ + H2O <=> 4-(L-gamma-Glutamylamino)butanoate + NADPH + H+ (R07418, EC 1.2.1.99). Catalysed by 4-(gamma-glutamylamino)butanal dehydrogenase: dhaL.
(4) 4-(L-gamma-Glutamylamino)butanoate <=> 4-Aminobutanoate. Reaction R07419. No gene is listed for this step.

[CMP-KDO biosynthesis, ribulose-5P => CMP-KDO (module M00063, partly present)]
(1) D-Ribulose 5-phosphate <=> D-Arabinose 5-phosphate. D-Arabinose 5-phosphate <=> D-Ribulose 5-phosphate (R01530, EC 5.3.1.13). Catalysed by arabinose-5-phosphate isomerase: kpsF (RHE_CH03559).
(2) D-Arabinose 5-phosphate <=> 3-Deoxy-D-manno-octulosonate 8-phosphate. 3-Deoxy-D-manno-octulosonate 8-phosphate + Orthophosphate <=> Phosphoenolpyruvate + D-Arabinose 5-phosphate + H2O (R03254, EC 2.5.1.55). Catalysed by 2-dehydro-3-deoxyphosphooctonate aldolase (KDO 8-P synthase): kdsA (RHE_CH01930).
(3) 3-Deoxy-D-manno-octulosonate 8-phosphate <=> 3-Deoxy-D-manno-octulosonate. Reaction R03350. No gene is listed for this step.
(4) 3-Deoxy-D-manno-octulosonate <=> CMP-3-deoxy-D-manno-octulosonate. CTP + 3-Deoxy-D-manno-octulosonate <=> Diphosphate + CMP-3-deoxy-D-manno-octulosonate (R03351, EC 2.7.7.38). Catalysed by 3-deoxy-manno-octulosonate cytidylyltransferase (CMP-KDO synthetase): kdsB1 (RHE_CH00132).

[Isoleucine biosynthesis, pyruvate => 2-oxobutanoate (module M00535, partly present)]
(1) Pyruvate <=> (R)-2-Methylmalate. Reaction R07399. No gene is listed for this step.
(2) (R)-2-Methylmalate <=> 2-Methylmaleate. (R)-2-Methylmalate <=> 2-Methylmaleate + H2O (R03896, EC 4.2.1.35). Catalysed by 3-isopropylmalate/(R)-2-methylmalate dehydratase large subunit: leuC; 3-isopropylmalate/(R)-2-methylmalate dehydratase small subunit: leuD.
(3) 2-Methylmaleate <=> D-erythro-3-Methylmalate. 2-Methylmaleate + H2O <=> D-erythro-3-Methylmalate (R03898, EC 4.2.1.35). Catalysed by 3-isopropylmalate/(R)-2-methylmalate dehydratase large subunit: leuC; 3-isopropylmalate/(R)-2-methylmalate dehydratase small subunit: leuD.
(4) D-erythro-3-Methylmalate <=> 2-Oxobutanoate. 2-Oxobutanoate + CO2 + NADH + H+ <=> D-erythro-3-Methylmalate + NAD+ (R00994, EC 1.1.1.85). Catalysed by 3-isopropylmalate dehydrogenase: leuB.

[Purine degradation, xanthine => urea (module M00546, partly present)]
(1) Xanthine <=> Urate. Reaction R02103 (xdhA, xdhB), as in step 7 of module M00958.
(2) Urate <=> 5-Hydroxyisourate. Urate + NADH + H+ + Oxygen <=> 5-Hydroxyisourate + NAD+ + H2O (R09514, EC 1.14.13.113). Catalysed by FAD-dependent urate hydroxylase: RHE_PE00226.
(3) 5-Hydroxyisourate <=> 5-Hydroxy-2-oxo-4-ureido-2,5-dihydro-1H-imidazole-5-carboxylate. Reaction R06601. No gene is listed for this step.
(4) 5-Hydroxy-2-oxo-4-ureido-2,5-dihydro-1H-imidazole-5-carboxylate <=> (S)-Allantoin. Reaction R06604. No gene is listed for this step.
(5) (S)-Allantoin <=> Allantoate. (S)-Allantoin + H2O <=> Allantoate (R02425, EC 3.5.2.5). Catalysed by allantoinase: RHE_CH00351; allantoinase: RHE_CH03142.
(6) Allantoate <=> Urea. Reaction R02422. No gene is listed for this step.

[Hydroxyproline degradation, trans-4-hydroxy-L-proline => 2-oxoglutarate (module M00948, partly present)]
(1) Hydroxyproline <=> cis-4-Hydroxy-D-proline (R03296, EC 5.1.1.8). Catalysed by 4-hydroxyproline epimerase: RHE_PF00391.
(2) cis-4-Hydroxy-D-proline <=> 1-Pyrroline-4-hydroxy-2-carboxylate. Reaction R11428. No gene is listed for this step.
(3) 1-Pyrroline-4-hydroxy-2-carboxylate <=> 2,5-Dioxopentanoate. 1-Pyrroline-4-hydroxy-2-carboxylate + H2O <=> 2,5-Dioxopentanoate + Ammonia (R02280, EC 3.5.4.22). Catalysed by 1-pyrroline-4-hydroxy-2-carboxylate deaminase: RHE_PC00042.
(4) 2,5-Dioxopentanoate <=> 2-Oxoglutarate. 2,5-Dioxopentanoate + NADP+ + H2O <=> 2-Oxoglutarate + NADPH + H+ (R00264, EC 1.2.1.26, 1.2.1.3). Catalysed by aldehyde dehydrogenase (NAD+): RHE_PF00338, RHE_PF00359; 2,5-dioxopentanoate dehydrogenase: RHE_PF00534.

[GDP-D-Rha4N biosynthesis, Fru-6P => GDP-D-Rha4N (module M01006, partly present)]
(1) D-Fructose 6-phosphate <=> D-Mannose 6-phosphate. Reaction R00772. No gene is listed for this step.
(2) D-Mannose 6-phosphate <=> D-Mannose 1-phosphate (R01818, EC 5.4.2.8). Catalysed by phosphomannomutase: noeK (RHE_CH03243).
(3) D-Mannose 1-phosphate <=> GDP-mannose. GTP + D-Mannose 1-phosphate <=> Diphosphate + GDP-mannose (R00885, EC 2.7.7.13). Catalysed by mannose-1-phosphate guanylyltransferase: noeJ (RHE_CH03244).
(4) GDP-mannose <=> GDP-4-dehydro-6-deoxy-D-mannose. Reaction R00888 (noeL1, noeL2), as in step 1 of module M01016.
(5) GDP-4-dehydro-6-deoxy-D-mannose <=> GDP-4-amino-4,6-dideoxy-alpha-D-mannose. Reaction R10460. No gene is listed for this step.

[UDP-MurNAc biosynthesis, anhMurNAc => UDP-MurNAc (module M00996, partly present)]
(1) 1,6-Anhydro-N-acetyl-beta-muramate <=> N-Acetylmuramic acid 6-phosphate. ATP + 1,6-Anhydro-N-acetyl-beta-muramate + H2O <=> ADP + N-Acetylmuramic acid 6-phosphate (R12755, EC 2.7.1.170). Catalysed by anhydro-N-acetylmuramic acid kinase: RHE_CH02257.
(2) N-Acetylmuramic acid 6-phosphate <=> N-Acetylmuramate. Reaction R11785. No gene is listed for this step.
(3) N-Acetylmuramate <=> N-Acetylmuramic acid alpha-1-phosphate. N-Acetylmuramate + ATP <=> N-Acetylmuramic acid alpha-1-phosphate + ADP (R11024, EC 2.7.1.221). Catalysed by N-acetylmuramate 1-kinase: RHE_CH00029.
(4) N-Acetylmuramic acid alpha-1-phosphate <=> UDP-N-acetylmuramate. N-Acetylmuramic acid alpha-1-phosphate + UTP <=> UDP-N-acetylmuramate + Diphosphate (R11025, EC 2.7.7.99). Catalysed by N-acetyl-alpha-D-muramate 1-phosphate uridylyltransferase: RHE_CH00028.

[GABA biosynthesis, eukaryotes, putrescine => GABA (module M00135, partly present)]
(1) Putrescine <=> N-Acetylputrescine. Reaction R01156. No gene is listed for this step.
(2) N-Acetylputrescine <=> N4-Acetylaminobutanal. N-Acetylputrescine + H2O + Oxygen <=> N4-Acetylaminobutanal + Ammonia + Hydrogen peroxide (R04025, EC 1.4.3.4). Catalysed by monoamine oxidase: RHE_PE00403.
(3) N4-Acetylaminobutanal <=> 4-Acetamidobutanoate. N4-Acetylaminobutanal + NAD+ + H2O <=> 4-Acetamidobutanoate + NADH + H+ (R05050, EC 1.2.1.3). Catalysed by aldehyde dehydrogenase (NAD+): RHE_PF00338, RHE_PF00359.
(4) 4-Acetamidobutanoate <=> 4-Aminobutanoate. Reaction R01987. No gene is listed for this step.

[Galactose degradation, Leloir pathway, galactose => alpha-D-glucose-1P (module M00632, partly present)]
(1) D-Galactose <=> alpha-D-Galactose (R10619, EC 5.1.3.3). Catalysed by aldose 1-epimerase: RHE_CH03692, galM (RHE_CH04034).
(2) alpha-D-Galactose <=> alpha-D-Galactose 1-phosphate. Reaction R01092. No gene is listed for this step.
(3) alpha-D-Galactose 1-phosphate + UDP-glucose <=> UDP-alpha-D-galactose + D-Glucose 1-phosphate. Reaction R00955. No gene is listed for this step.
(4) UDP-alpha-D-galactose <=> UDP-glucose. UDP-glucose <=> UDP-alpha-D-galactose (R00291, EC 5.1.3.2). Catalysed by UDP-glucose 4-epimerase: galE2 (RHE_CH00569), RHE_CH00760, RHE_CH01367, RHE_CH03195, RHE_CH03492, galE3 (RHE_CH03985).

[Catechol ortho-cleavage, catechol => 3-oxoadipate (module M00568, partly present)]
(1) Catechol <=> cis,cis-Muconate. Catechol + Oxygen <=> cis,cis-Muconate (R00817, EC 1.13.11.1). Catalysed by catechol 1,2-dioxygenase: RHE_CH02298.
(2) cis,cis-Muconate <=> (S)-5-Oxo-2,5-dihydrofuran-2-acetate. Reaction R06989. No gene is listed for this step.
(3) (S)-5-Oxo-2,5-dihydrofuran-2-acetate <=> 2-Oxo-2,3-dihydrofuran-5-acetate. Reaction R06990. No gene is listed for this step.
(4) 2-Oxo-2,3-dihydrofuran-5-acetate <=> 3-Oxoadipate. 2-Oxo-2,3-dihydrofuran-5-acetate + H2O <=> 3-Oxoadipate (R02991, EC 3.1.1.24). Catalysed by 3-oxoadipate enol-lactonase: pcaD (RHE_PE00059).

[Aerobactin biosynthesis, lysine => aerobactin (module M00918, partly present)]
(1) L-Lysine <=> N6-Hydroxy-L-lysine. L-Lysine + Oxygen + NADPH + H+ <=> N6-Hydroxy-L-lysine + NADP+ + H2O (R00448, EC 1.14.13.59). Catalysed by lysine N6-hydroxylase: vbsO (RHE_PF00456).
(2) N6-Hydroxy-L-lysine <=> N6-Acetyl-N6-hydroxy-L-lysine. Acetyl-CoA + N6-Hydroxy-L-lysine <=> CoA + N6-Acetyl-N6-hydroxy-L-lysine (R03168, EC 2.3.1.102). Catalysed by acetyl CoA:N6-hydroxylysine acetyl transferase: vbsA (RHE_PF00459).
(3) N6-Acetyl-N6-hydroxy-L-lysine + Citrate <=> N2-Citryl-N6-acetyl-N6-hydroxy-L-lysine. Reaction R10090. No gene is listed for this step.
(4) N2-Citryl-N6-acetyl-N6-hydroxy-L-lysine <=> Aerobactin. Reaction R10091. No gene is listed for this step.

[Further reactions]
* 3-Hydroxypropionyl-CoA <=> Propenoyl-CoA. 3-Hydroxypropionyl-CoA <=> Propenoyl-CoA + H2O (R03045, EC 4.2.1.17). Catalysed by enoyl-CoA hydratase: rpsT; 3-hydroxyacyl-CoA dehydrogenase / enoyl-CoA hydratase / 3-hydroxybutyryl-CoA epimerase: fadB2.
